Viral life cycle - HIV-1 - Colwellia sp. Arc7-635
KEGG pathway cov03250
Organism: Colwellia sp. Arc7-635 (Prokaryotes > Bacteria > other Gammaproteobacteria > Colwellia)
The steps and any description are KEGG's general ones. This genome's genes are matched to them by orthology.
Class: Genetic Information Processing > Information processing in viruses

Genes
* EKO29_14035: peptidylprolyl isomerase [K03767; EC 5.2.1.8]
* EKO29_13265: peptidyl-prolyl cis-trans isomerase [K03767; EC 5.2.1.8]
* EKO29_15120: peptidyl-prolyl cis-trans isomerase [K03767; EC 5.2.1.8]
